S1SBMLmodel (MolecularBioinformatics/NAD-GSMM): Boundary conditions - nonessential amino acids
Organism: Homo sapiens
11 reactions.

- <-> Glycine + H in the unknownCompartment1. GLYt2r glycine reversible transport via proton symport, no gene assigned.
- <-> H + L-Proline in the unknownCompartment1. PROt2r L-proline reversible transport via proton symport, no gene assigned.
- <-> L-Alanine + H in the unknownCompartment1. ALAt2r L-alanine reversible transport via proton symport, no gene assigned.
Boundary reactions, unknownCompartment1, both ways: L-Arginine; L-Aspartate; L-Cysteine; L-Serine; L-Tyrosine; L-Asparagine.
Boundary reactions, unknownCompartment1, leaves the system: L-Glutamate; L-Glutamine.